One subsystem of SRR9220014.asm1 (Gibbons-Lab/2021_microbiome_course_data), a genome-scale metabolic model of an organism or community that the file does not name: 10 reactions and 1 gene.
The model file names no subsystems; reactions are grouped by the subsystem or pathway that their identifiers have in BiGG, VMH, KEGG or MetaCyc, so a group may be only a fragment of its pathway.

1. Toluene monooxygenase  pWW0, EC 1.14.13.-
   H+ + NADH + O2 + P-methyltoluene → 4-methylbenzyl alcohol + H2O + NAD+  (cytosol)

2. Benzyl alcohol dehydrogenase, EC 1.1.1.21, 1.1.1.90
   4-methylbenzyl alcohol + NAD+ → P-methylbenzaldehyde + H+ + NADH  (cytosol)

3. Benzaldehyde dehydrogenase, EC 1.2.1.28, 1.2.1.3, 1.2.1.7
   P-methylbenzaldehyde + H2O + NAD+ → 2 H+ + NADH + P-toluate  (cytosol)

4. Benzoate 1 2 dioxygenase, EC 1.14.12.-, 1.14.12.10
   H+ + NADH + O2 + P-toluate → Cis-1,2-Dihydroxy-4-methylcyclohexa-3,5-diene-1-carboxylate + NAD+  (cytosol)

5. 1 2 dihydrodihydroxybenzoate dehydrogenase, EC 1.3.1.67
   Cis-1,2-Dihydroxy-4-methylcyclohexa-3,5-diene-1-carboxylate + NAD+ → 4-Methylcatechol + CO2 + NADH  (cytosol)

6. Catechol 2 3 dioxygenase, EC 1.13.11.2
   4-Methylcatechol + O2 → H+ + 2-Hydroxy-5-methyl-cis,cis-muconic semialdehyde  (cytosol)

7. 2 hydroxymuconic semi aldehyde  p xylene, EC 3.7.1.9
   H2O + 2-Hydroxy-5-methyl-cis,cis-muconic semialdehyde → 2-Hydroxy-cis-hex-2,4-dienoate + Formate + H+  (cytosol)

8. 2 oxopent 4 enoate hydratase p xylene, EC 4.2.1.132, 4.2.1.80
   2-Hydroxy-cis-hex-2,4-dienoate + H2O → 4-Hydroxy-2-oxohexanoic acid  (cytosol)

9. 4-hydroxy-2-oxopentanoate aldolase(p-xylene), EC 4.1.2.n4, 4.1.3.39, 4.1.3.43
   4-Hydroxy-2-oxohexanoic acid → Propanal + Pyruvate  (cytosol)
   Genes: k141_641_1

10. Toluene monooxygenase  pWW0, EC 1.14.13, 1.14.13.
   H+ + NADH + O2 + Toluene → Benzyl alcohol + H2O + NAD+  (cytosol)

Subsystem: Aromatic Compounds Degradation, Toluene Pathway